AGORA2 Escherichia coli MS 196 1: Nucleotide interconversion
Organism: Escherichia coli MS 196 1
85 reactions and 75 genes.

reaction | equation | compartment | EC | gene rule | PMID
23PDE2: 2,3-Cyclic UMP 3-nucleotidohydrolase | 2,3-cyclic UMP(1-) + H2O → 3-UMP(2-) + H+ | cytosol | 3.1.4.16 | HMPREF9551_RS07075 | -
23PDE4: 2,3-Cyclic CMP 3-nucleotidohydrolase | 2,3-Cyclic CMP + H2O → 3-cmp + H+ | cytosol | 3.1.4.16 | HMPREF9551_RS07075 | -
23PDE7: 2,3-Cyclic AMP 3-nucleotidohydrolase | 2,3-Cyclic AMP + H2O → 3-AMP(2-) + H+ | cytosol | 3.1.4.16 | HMPREF9551_RS07075 | -
23PDE9: 2,3-Cyclic GMP 3-nucleotidohydrolase | 2,3-Cyclic GMP + H2O → 3-GMP + H+ | cytosol | 3.1.4.16 | HMPREF9551_RS07075 | -
ADK1: Adenylate Kinase | AMP + ATP ⇌ 2 ADP | cytosol | 2.7.4.3 | 749548.3.1779_17.peg | -
ADK3: Adentylate Kinase (GTP) | AMP + GTP ⇌ ADP + GDP | cytosol | 2.7.4.10, 2.7.4.4 | 749548.3.1779_17.peg | -
ADNCYC: Adenylate Cyclase | ATP → 3,5-cyclic AMP(1-) + Diphosphate | cytosol | 4.6.1.1 | (WP_000281668.1 or HMPREF9551_RS03495 or HMPREF9551_RS18970) or (WP_000281668.1 or HMPREF9551_RS18970 or HMPREF9551_RS03495) | -
PDE1: 3, 5-Cyclic-Nucleotide Phosphodiesterase | 3,5-cyclic AMP(1-) + H2O → AMP + H+ | cytosol | 3.1.4.17, 3.1.4.53 | HMPREF9551_RS20515 | -
ADPRDP: ADPribose Diphosphatase | ADPribose + H2O → AMP + 2 H+ + alpha-D-Ribose 5-phosphate | cytosol | 3.6.1.13 | HMPREF9551_RS20505 or WP_000917117.1 | -
AMPN: AMP nucleosidase | AMP + H2O → Adenine + alpha-D-Ribose 5-phosphate | cytosol | 3.2.2.4 | HMPREF9551_RS19945 or WP_001060232.1 | -
ADD: adenine deaminase | Adenine + H2O + H+ → Hypoxanthine + Ammonium | cytosol | 3.5.4.2 | HMPREF9551_RS05560 or WP_001065718.1 | -
HXAND: hypoxanthine dehydrogenase | H2O + Hypoxanthine + NAD+ → H+ + NADH + Xanthine | cytosol | 1.17.1.4 | HMPREF9551_RS23205 or HMPREF9551_RS07900 or HMPREF9551_RS07905 or HMPREF9551_RS07910 | -
PUNP7: Purine-Nucleoside Phosphorylase (Xanthosine) | phosphate + xanthosine ⇌ alpha-D-Ribose 1-phosphate + Xanthine | cytosol | 2.4.2.-, 2.4.2.1 | HMPREF9551_RS13485 or HMPREF9551_RS15170 or (WP_000084573.1 or WP_000224877.1) | -
PUNP1: Purine-Nucleoside Phosphorylase (Adenosine) | Adenosine + phosphate ⇌ Adenine + alpha-D-Ribose 1-phosphate | cytosol | 2.4.2.1 | HMPREF9551_RS13485 or HMPREF9551_RS15170 or (WP_000224877.1 or WP_000084573.1) | -
AP4AH: Ap4A hydrolase | P(1),P(4)-bis(5-adenosyl) tetraphosphate(4-) + H2O → 2 ADP + 2 H+ | cytosol | 3.6.1.41 | HMPREF9551_RS13150 | -
BPNT: 3, 5-Bisphosphate Nucleotidase | H2O + adenosine 3,5-bismonophosphate(4-) → AMP + phosphate | cytosol | 3.1.3.7, 3.1.3.97 | HMPREF9551_RS07070 or WP_001241872.1 | -
CNNH: 3,5-Cyclic-nucleotide 5-nucleotidohydrolase | 3,5-Cyclic nucleotide + H2O ⇌ Nucleoside 5-phosphate | cytosol | - | HMPREF9551_RS20515 | -
CYTDK1: ATPcytidine 5-Phosphotransferase | ATP + Cytidine → ADP + CMP + H+ | cytosol | 2.7.1.213, 2.7.1.48 | HMPREF9551_RS10860 or WP_001295424.1 or (HMPREF9551_RS11100 or WP_000808393.1) | -
CYTDK2: cytidine kinase (GTP) | Cytidine + GTP → CMP + GDP + H+ | cytosol | 2.7.1.213, 2.7.1.48 | HMPREF9551_RS10860 or WP_001295424.1 or (WP_000808393.1 or HMPREF9551_RS11100) | -
CYTK1: Cytidylate Kinase (CMP) | ATP + CMP ⇌ ADP + CDP | cytosol | 2.7.4.14, 2.7.4.25 | HMPREF9551_RS17565 or WP_000125016.1 | -
ADK5: adenylate kinase (CTP) | AMP + CTP ⇌ ADP + CDP | cytosol | - | 749548.3.1779_17.peg | -
NDPK3: Nucleoside-Diphosphate Kinase (ATP:CDP) | ATP + CDP ⇌ ADP + CTP | cytosol | 2.7.4.6 | HMPREF9551_RS17595 or WP_000963837.1 | -
RNTR3: ribonucleoside-triphosphate reductase (CTP) | CTP + Reduced thioredoxin → dCTP + H2O + Oxidized thioredoxin | cytosol | 1.17.4.2 | HMPREF9551_RS06975 | -
ADK8: adenylate kinase (dCTP) | AMP + dCTP ⇌ ADP + dCDP | cytosol | - | 749548.3.1779_17.peg | -
CYTK2: Cytidylate Kinase (dCMP) | ATP + dCMP ⇌ ADP + dCDP | cytosol | 2.7.4.13, 2.7.4.14, 2.7.4.25 | WP_000125016.1 or HMPREF9551_RS17565 | -
NDPK7: Nucleoside-Diphosphate Kinase (ATP:dCDP) | ATP + dCDP ⇌ ADP + dCTP | cytosol | 2.7.4.6 | HMPREF9551_RS17595 or WP_000963837.1 | -
RNDR3: Ribonucleoside-Diphosphate Reductase (CDP) | CDP + Reduced thioredoxin → dCDP + H2O + Oxidized thioredoxin | cytosol | 1.17.4.1 | HMPREF9551_RS10135 or (HMPREF9551_RS10355 and HMPREF9551_RS10345 and HMPREF9551_RS10350) or HMPREF9551_RS14315 | -
DGK1: Deoxyguanylate Kinase (dGMP:ATP) | ATP + dGMP ⇌ ADP + dGDP | cytosol | 2.7.4.12, 2.7.4.13, 2.7.4.8 | (HMPREF9551_RS21995 or HMPREF9551_RS05655 or WP_001336365.1) or (HMPREF9551_RS21995 or HMPREF9551_RS05655 or WP_001336365.1) | -
ADK9: adenylate kinase (dGTP) | AMP + dGTP ⇌ ADP + dGDP | cytosol | - | 749548.3.1779_17.peg | -
NDPK5: Nucleoside-Diphosphate Kinase (ATP:dGDP) | ATP + dGDP ⇌ ADP + dGTP | cytosol | 2.7.4.6 | HMPREF9551_RS17595 or WP_000963837.1 | -
NTPTP1: Nucleoside triphosphate tripolyhydrolase | dGTP + H2O → Deoxyguanosine + triphosphate(5-) | cytosol | 3.1.5.1 | WP_000057067.1 | -
ADK2: adenylate kinase (Inorganic triphosphate) | AMP + triphosphate(5-) ⇌ ADP + Diphosphate | cytosol | 2.7.4.3 | HMPREF9551_RS16390 or WP_001220233.1 | -
DURIK1: Deoxyuridine Kinase (ATP:Deoxyuridine) | ATP + Deoxyuridine → ADP + dUMP + H+ | cytosol | 2.7.1.145, 2.7.1.21 | (HMPREF9551_RS06715 or WP_000068077.1) or WP_001173673.1 | -
TMDS: Thymidylate Synthase | dUMP + 5,10-Methylenetetrahydrofolate → 7,8-Dihydrofolate + dTMP | cytosol | 2.1.1.45 | 749548.3.2843_20.peg | -
DTMPK: DTMP Kinase | ATP + dTMP → ADP + dTDP | cytosol | 2.7.4.12, 2.7.4.13, 2.7.4.9 | HMPREF9551_RS01395 or WP_001257000.1 | -
ADK10: adenylate kinase (dTTP) | AMP + dTTP ⇌ ADP + dTDP | cytosol | - | 749548.3.1779_17.peg | -
NDPK4: Nucleoside-Diphosphate Kinase (ATP:dTDP) | ATP + dTDP ⇌ ADP + dTTP | cytosol | 2.7.4.6 | HMPREF9551_RS17595 or WP_000963837.1 | -
URIDK3: ATP:dUMP Phosphotransferase | ATP + dUMP ⇌ ADP + dUDP | cytosol | 3.2.1.18 | WP_001336365.1 or HMPREF9551_RS05655 or HMPREF9551_RS21995 | -
ADK11: adenylate kinase (dUTP) | AMP + dUTP ⇌ ADP + dUDP | cytosol | - | 749548.3.1779_17.peg | -
NDPK6: Nucleoside-Diphosphate Kinase (ATP:dUDP) | ATP + dUDP ⇌ ADP + dUTP | cytosol | 2.7.4.6 | HMPREF9551_RS17595 or WP_000963837.1 | -
DURIPP: Deoxyuridine Phosphorylase | Deoxyuridine + phosphate ⇌ 2-Deoxy-D-ribose 1-phosphate + uracil | cytosol | 2.4.2.1, 2.4.2.2, 2.4.2.3, 2.4.2.4 | HMPREF9551_RS13485 or (WP_000084573.1 or WP_000224877.1) | -
GTPDPDP: guanosine-5-triphosphate,3-diphosphate diphosphatase | Guanosine 3-diphosphate 5-triphosphate + H2O → H+ + phosphate + Guanosine 3,5-bis(diphosphate) | cytosol | 3.6.1.40 | WP_001295254.1 or HMPREF9551_RS03635 | -
PPGPPDP: guanosine-3,5-bis(diphosphate) 3-diphosphatase | H2O + Guanosine 3,5-bis(diphosphate) → GDP + Diphosphate | cytosol | 3.1.7.2 | HMPREF9551_RS11010 or HMPREF9551_RS05645 | -
INSH: Inosine hydrolase | H2O + Inosine → Hypoxanthine + D-ribose | cytosol | 3.2.2.8 | (HMPREF9551_RS13250 or HMPREF9551_RS13980) or WP_001114529.1 | -
NDPK1: Nucleoside-Diphosphate Kinase (ATP:GDP) | ATP + GDP ⇌ ADP + GTP | cytosol | 2.7.4.6 | HMPREF9551_RS17595 or WP_000963837.1 | -
NDPK10: Nucleoside-Diphosphate Kinase (ATP:DIDP) | ATP + dIDP ⇌ ADP + dITP(4-) | cytosol | 2.7.4.6 | WP_000963837.1 | -
NDPK2: Nucleoside-Diphosphate Kinase (ATP:UDP) | ATP + UDP ⇌ ADP + UTP | cytosol | 2.7.4.6 | 749548.3.1407_16.peg | -
CTPS1: CTP Synthase (NH3) | ATP + Ammonium + UTP → ADP + CTP + 2 H+ + phosphate | cytosol | 6.3.4.2 | HMPREF9551_RS10990 or (WP_000207680.1 or HMPREF9551_RS11625) | -
CYTDK4: UTPcytidine 5-phosphotransferase | Cytidine + UTP → CMP + H+ + UDP | cytosol | 2.7.1.48 | HMPREF9551_RS10860 or WP_001295424.1 or (WP_000808393.1 or HMPREF9551_RS11100) | -
RNTR4: ribonucleoside-triphosphate reductase (UTP) | Reduced thioredoxin + UTP → dUTP + H2O + Oxidized thioredoxin | cytosol | 1.17.4.2 | HMPREF9551_RS06975 | -
UTPATPT: Uridine triphosphate:AMP phosphotransferase | AMP + UTP ⇌ ADP + UDP | cytosol | 2.7.4.10 | 749548.3.1779_17.peg | -
NPPH: ATP:nucleoside-phosphate phosphotransferase | ATP + Nucleoside phosphate ⇌ ADP + Nucleoside diphosphate | cytosol | - | HMPREF9551_RS21995 or HMPREF9551_RS05655 or WP_001336365.1 | -
NTD6: 5-Nucleotidase (dAMP) | dAMP(2-) + H2O → 2-deoxyadenosine + phosphate | cytosol | 3.1.3.5, 3.1.3.89 | HMPREF9551_RS16420 or WP_032295474.1 | -
DADA: Deoxyadenosine Deaminase | 2-deoxyadenosine + H2O + H+ → Deoxyinosine + Ammonium | cytosol | 3.5.4.4 | HMPREF9551_RS02640 or WP_000567490.1 | -
NTD7: 5-Nucleotidase (AMP) | AMP + H2O → Adenosine + phosphate | cytosol | 3.1.3.5 | WP_032295474.1 or HMPREF9551_RS16420 | -
ADNK1: Adenosine Kinase | Adenosine + ATP → ADP + AMP + H+ | cytosol | 2.7.1.20, 2.7.1.74 | WP_001269520.1 or HMPREF9551_RS05060 | -
NTD8: 5-Nucleotidase (dGMP) | dGMP + H2O → Deoxyguanosine + phosphate | cytosol | 3.1.3.5, 3.1.3.89 | HMPREF9551_RS16420 or WP_032295474.1 | -
PDE4: 3, 5-Cyclic-Nucleotide Phosphodiesterase | 3,5-cyclic GMP(1-) + H2O → GMP + H+ | cytosol | 3.1.4.17, 3.1.4.35 | HMPREF9551_RS20515 | -
GK1: Guanylate Kinase (GMP:ATP) | ATP + GMP ⇌ ADP + GDP | cytosol | 2.7.4.8 | (HMPREF9551_RS05655 or WP_001336365.1 or HMPREF9551_RS21995) or (WP_001336365.1 or HMPREF9551_RS05655 or HMPREF9551_RS21995) | -
GK2: guanylate kinase (GMPdATP) | dATP + GMP ⇌ dADP + GDP | cytosol | 2.7.4.8 | HMPREF9551_RS21995 or HMPREF9551_RS05655 or WP_001336365.1 | -
ADK7: adenylate kinase (dATP) | AMP + dATP ⇌ ADP + dADP | cytosol | - | 749548.3.1779_17.peg | -
NDPK8: Nucleoside-Diphosphate Kinase (ATP:dADP) | ATP + dADP ⇌ ADP + dATP | cytosol | 2.7.4.6 | HMPREF9551_RS17595 or WP_000963837.1 | -
r0345: ATP:AMP Phosphotransferase Ec:2.7.4.11 | ATP + dAMP(2-) ⇌ ADP + dADP | cytosol | 2.7.4.11 | WP_001220233.1 or HMPREF9551_RS16390 | -
GMPR: GMP Reductase | GMP + 2 H+ + NADPH → IMP + NADP+ + Ammonium | cytosol | 1.7.1.7 | 749548.3.4276.peg | -
ADSS: Adenylosuccinate Synthase | L-aspartate + GTP + IMP → N6-(1,2-Dicarboxyethyl)-AMP + GDP + 2 H+ + phosphate | cytosol | 6.3.4.4 | 749548.3.3732.peg | -
IMPD: IMP Dehydrogenase | H2O + IMP + NAD+ → H+ + NADH + Xanthosine 5-phosphate | cytosol | 1.1.1.205 | 749548.3.1395_19.peg | -
GMPS2: GMP Synthase | ATP + L-glutamine + H2O + Xanthosine 5-phosphate → AMP + L-glutamate + GMP + 2 H+ + Diphosphate | cytosol | 6.3.5.2 | 749548.3.1396_17.peg | -
NTD9: 5-Nucleotidase (GMP) | GMP + H2O → Guanosine + phosphate | cytosol | 3.1.3.5 | HMPREF9551_RS16420 or WP_032295474.1 | -
GNNUC: Guanosine ribohydrolase | Guanosine + H2O → Guanine + D-ribose | cytosol | 3.2.2.1 | HMPREF9551_RS13250 or HMPREF9551_RS13980 | -
GSNK: guanosine kinase | ATP + Guanosine → ADP + GMP + H+ | cytosol | 2.7.1.73 | HMPREF9551_RS16405 | -
r1384: Guanosine Aminohydrolase | Guanosine + H2O + H+ ⇌ Ammonium + xanthosine | cytosol | 3.5.4.15 | HMPREF9551_RS22705 | -
XTSNH: Xanthosine hydrolase | H2O + xanthosine → D-ribose + Xanthine | cytosol | 3.2.2.8 | HMPREF9551_RS13250 or HMPREF9551_RS13980 | -
NTD10: 5-Nucleotidase (XMP) | H2O + Xanthosine 5-phosphate → phosphate + xanthosine | cytosol | 3.1.3.5 | HMPREF9551_RS16420 or WP_032295474.1 | -
RNDR1: Ribonucleoside-Diphosphate Reductase (ADP) | ADP + Reduced thioredoxin → dADP + H2O + Oxidized thioredoxin | cytosol | 1.17.4.1 | HMPREF9551_RS10135 or (HMPREF9551_RS10350 and HMPREF9551_RS10355 and HMPREF9551_RS10345) or HMPREF9551_RS14315 | -
RNDR2: Ribonucleoside-Diphosphate Reductase (GDP) | GDP + Reduced thioredoxin → dGDP + H2O + Oxidized thioredoxin | cytosol | 1.17.4.1 | HMPREF9551_RS10135 or (HMPREF9551_RS10350 and HMPREF9551_RS10355 and HMPREF9551_RS10345) or HMPREF9551_RS14315 | -
RNDR4: Ribonucleoside-Diphosphate Reductase (UDP) | Reduced thioredoxin + UDP → dUDP + H2O + Oxidized thioredoxin | cytosol | 1.17.4.1 | HMPREF9551_RS10135 or (HMPREF9551_RS10350 and HMPREF9551_RS10345 and HMPREF9551_RS10355) or HMPREF9551_RS14315 | -
RNTR1: ribonucleoside-triphosphate reductase (ATP) | ATP + Reduced thioredoxin → dATP + H2O + Oxidized thioredoxin | cytosol | 1.17.4.2 | HMPREF9551_RS06975 | -
RNTR2: ribonucleoside-triphosphate reductase (GTP) | GTP + Reduced thioredoxin → dGTP + H2O + Oxidized thioredoxin | cytosol | 1.17.4.2 | HMPREF9551_RS06975 | -
SADT: Sulfate Adenylyltransferase | ATP + H+ + sulfate → 5-adenylyl sulfate(2-) + Diphosphate | cytosol | 2.7.7.4 | 749548.3.3285_10.peg or 749548.3.3286_9.peg | -
ADSK: Adenylyl-Sulfate Kinase | 5-adenylyl sulfate(2-) + ATP → ADP + H+ + Phosphoadenosine phosphosulfate | cytosol | 2.7.1.25 | 749548.3.3287.peg | -
BPNT2: 3, 5-Bisphosphate Nucleotidase (Paps) | H2O + Phosphoadenosine phosphosulfate → 5-adenylyl sulfate(2-) + phosphate | cytosol | 3.1.3.7 | WP_001241872.1 | -
TMDK1: Thymidine Kinase (ATP:Thymidine) | ATP + Thymidine → ADP + dTMP + H+ | cytosol | 2.7.1.145, 2.7.1.21 | (HMPREF9551_RS06715 or WP_000068077.1) or WP_001173673.1 | -
UMPK: UMP Kinase | ATP + UMP ⇌ ADP + UDP | cytosol | 2.7.4.14, 2.7.4.22, 2.7.4.4 | (WP_001220233.1 or HMPREF9551_RS16390) or (WP_001336365.1 or HMPREF9551_RS05655 or HMPREF9551_RS21995) | -
CYTDK3: ITPcytidine 5-phosphotransferase | Cytidine + ITP(3-) → CMP + H+ + IDP(3-) | cytosol | 2.7.4.14 | (HMPREF9551_RS17565 or WP_000125016.1) or (HMPREF9551_RS11100 or WP_000808393.1) | -
NDPK9: Nucleoside-Diphosphate Kinase (ATP:IDP) | ATP + IDP(3-) ⇌ ADP + ITP(3-) | cytosol | 2.7.4.6 | HMPREF9551_RS17595 or WP_000963837.1 | -